One subsystem of BPE_RA9 (Devlin-Moyer/macaw), a genome-scale metabolic model of an organism or community that the file does not name: 7 reactions and 8 genes.

1. citrate synthase;, EC 2.3.3.16, 2.3.3.1
   acetyl-CoA + oxaloacetate + H2O -> citrate + coenzyme A + H+  (system)
   Genes: BP2358

2. aconitase;citrate hydro-lyase (cis-aconitate-forming);aconitate hydratase;citrate dehydratase;Cytoplasmic aconitate hydratase
   citrate <-> cis-aconitate + H2O  (system)
   Genes: BP2014 or BP2021 or BP2369

3. aconitate hydratase;D-threo-isocitrate hydro-lyase (cis-aconitate-forming);aconitase
   cis-aconitate + H2O <-> D-threo-isocitrate  (system)
   Genes: BP2014 or BP2021

4. isocitrate lyase, EC 4.1.3.1
   D-threo-isocitrate <-> glyoxylate + succinate  (system)
   Genes: BP2085

5. malate synthase A;malate synthase G, EC 2.3.3.9
   acetyl-CoA + glyoxylate + H2O -> coenzyme A + (S)-malate + H+  (system)
   Genes: BP3680

6. malate dehydrogenase;malate dehydrogenase (NAD);malate dehydrogenase (NAD-linked), EC 1.1.1.37
   (S)-malate + NAD+ <-> NADH + oxaloacetate + H+  (system)
   Genes: BP2365

7. fumarase;fumarase B;fumarate hydratase;fumarase C;;fumarase A, EC 4.2.1.2
   (S)-malate <-> fumarate + H2O  (system)
   Genes: BP0248

Genes: BP2358, BP2085, BP2365, BP3680, BP2014, BP2021, BP0248, BP2369

Subsystem: TCA cycle IV (2-oxoglutarate decarboxylase)